Xylene degradation in Streptococcus sp. 'group B'
Subsystem of 1319.3 (emmamglass/PATHGENN), a genome-scale metabolic model of Streptococcus sp. 'group B'. It holds 7 reactions and 4 genes.
The model file names no subsystems; reactions are grouped by the subsystem or pathway that their identifiers have in BiGG, VMH, KEGG or MetaCyc, so a group may be only a fragment of its pathway.
Identifiers like sag:SAG1079 are KEGG genes, often of other species, which seem to stand in for this genome's matching genes.

1. 2-Hydroxy-5-Methyl-Cis,Cis-Muconate 2-Oxo-5-Methyl-Cis-Muconate Isomerase, EC 5.3.2.-
   2-Hydroxy-5-methyl-cis,cis-muconate <-> 2-Oxo-5-methyl-cis-muconate  (cytosol)
   Genes: sag:SAG1079

2. rxn03603, EC 1.14.12.-
   Toluate + NADPH + O2 + H+ -> 4-Methylcyclohexa-3,5-diene-1,2-cis-diol-1-carboxylic acid + NADP  (cytosol)
   Genes: sfd:USDA257_c54430

3. rxn03728, EC 1.14.12.-
   o-Toluate + NADH + O2 + H+ -> 1,2-Dihydroxy-6-methylcyclohexa-3,5-dienecarboxylate + NAD  (cytosol)
   Genes: sfd:USDA257_c54430

4. benzoate 1,2-dioxygenase, EC 1.14.12.-
   NADH + O2 + H+ + Toluate -> 4-Methylcyclohexa-3,5-diene-1,2-cis-diol-1-carboxylic acid + NAD  (cytosol)
   Genes: sfd:USDA257_c54430

5. benzoate 1,2-dioxygenase, EC 1.14.12.-
   m-toluate + NADH + O2 + H+ -> 1,2-Dihydroxy-3-methylcyclohexa-3,5-dienecarboxylate + NAD  (cytosol)
   Genes: sfd:USDA257_c54430

6. 4-Methylcatechol:oxygen 2,3-oxidoreductase(decyclizing), EC 1.13.11.2
   4-Methylcatechol + O2 -> 2-Hydroxy-5-methyl-cis,cis-muconic semialdehyde + H+  (cytosol)
   Genes: eth:CK496_10550 or sagt:GBSCOH1_1881

7. 3-Methylcatechol:oxygen 2,3-oxidoreductase(decyclizing), EC 1.13.11.2
   3-Methylcatechol + O2 -> 2-Hydroxy-6-oxo-hept-2,4-dienoate + H+  (cytosol)
   Genes: eth:CK496_10550 or sagt:GBSCOH1_1881

Genes: sag:SAG1079, sfd:USDA257_c54430, eth:CK496_10550, sagt:GBSCOH1_1881